EMBL GEMs Bacteroides barnesiae DSM 18169 JCM 13652: Amino Acid Metabolism
Organism: Bacteroides barnesiae DSM 18169 JCM 13652
7 reactions and 4 genes.
The model file names no subsystems; reactions are grouped by the subsystem or pathway that their identifiers have in BiGG, VMH, KEGG or MetaCyc, so a group may be only a fragment of its pathway.

1. Carboxyspermidine dehydrogenase, EC 1.5.1.43
   L-Aspartate 4-semialdehyde + H+ + Nicotinamide adenine dinucleotide phosphate - reduced + Putrescine → H2O + Nicotinamide adenine dinucleotide phosphate + Carboxyspermidine  (cytosol)
   Genes: C510_RS0106570

2. Carboxynorspermidine decarboxylase, EC 4.1.1.96
   H+ + Carboxyspermidine → CO2 + Spermidine  (cytosol)
   Genes: nspC

3. LL-diaminopimelate aminotransferase, EC 2.6.1.83
   LL-2,6-Diaminoheptanedioate + 2-Oxoglutarate → L-Glutamate + H+ + H2O + 2,3,4,5-Tetrahydrodipicolinate  (cytosol)
   Genes: C510_RS0107450

4. Ornithine transacetylase, EC 2.3.1.35
   N2-Acetyl-L-ornithine + L-Glutamate ⇌ N-Acetyl-L-glutamate + Ornithine  (cytosol)

5. Phenylacetate-CoA ligase (hydroxyphenylacetate), EC 6.2.1.-
   ATP + Coenzyme A + 4-Hydroxyphenylacetate → AMP + Diphosphate + 4 Hydroxyphenylacetyl CoA C29H42N7O18P3S  (cytosol)
   Genes: C510_RS0105620

6. Phenylacetate-CoA ligase (indoleacetate)
   ATP + Coenzyme A + Indole 3 acetate → AMP + Diphosphate + S-2-(indol-3-yl)acetyl-CoA  (cytosol)
   Genes: C510_RS0105620

7. Phosphoserine:homoserine phosphotransferase
   L-Homoserine + O-Phospho-L-serine → O-Phospho-L-homoserine + L-Serine  (cytosol)